D-Glutamine and D-glutamate metabolism in Fusobacterium varium
Subsystem of 856.21 (emmamglass/PATHGENN), a genome-scale metabolic model of Fusobacterium varium. It holds 4 reactions and 8 genes.
The model file names no subsystems; reactions are grouped by the subsystem or pathway that their identifiers have in BiGG, VMH, KEGG or MetaCyc, so a group may be only a fragment of its pathway.
Identifiers like fva:FV113G1_23320 are KEGG genes, often of other species, which seem to stand in for this genome's matching genes.

1. Glutamate Racemase, EC 5.1.1.3
   L-Glutamate <=> D-Glutamate  (cytosol)
   Genes: fva:FV113G1_23320 or fva:FV113G1_07340 or ful:C4N20_09060

2. UDP-N-acetylmuramoyl-L-alanine:D-glutamate ligase(ADP-forming), EC 6.3.2.9
   UDP-N-acetylmuramoyl-L-alanine + ATP + D-Glutamate => UDP-N-acetylmuramoyl-L-alanyl-D-glutamate + ADP + Phosphate + H+  (cytosol)
   Genes: fva:FV113G1_35030 or ful:C4N20_06440

3. UDP-N-acetylmuramate:L-alanine ligase (ADP-forming), EC 6.3.2.8
   UDP-MurNAc + ATP + L-Alanine => ADP + Phosphate + H+ + UDP-N-acetylmuramoyl-L-alanine  (cytosol)
   Genes: fva:FV113G1_35010

4. D-Glutamine amidohydrolase, EC 3.5.1.2, 3.5.1.35, 3.5.1.38
   D-Glutamine + H2O => NH3 + D-Glutamate  (cytosol)
   Genes: aol:S58_44890 or fva:FV113G1_30810

Genes: fva:FV113G1_23320, fva:FV113G1_07340, ful:C4N20_09060, fva:FV113G1_35030, ful:C4N20_06440, fva:FV113G1_35010, aol:S58_44890, fva:FV113G1_30810